Complex alcohol metabolism in Saccharomyces cerevisiae S288C
Subsystem of Model Exported from COBRA Toolbox (hongzhonglu/yeast_GEM_multi_omics_analysis), a genome-scale metabolic model of Saccharomyces cerevisiae S288C. It holds 14 reactions and 13 genes.

- 3-methyl-2-oxobutanoate + H+ → carbon dioxide + isobutyraldehyde in the cytoplasm. 3-methyl-2-oxobutanoate decarboxylase, encoded by PDC6 [YGR087C] or PDC1 [YLR044C] or PDC5 [YLR134W].
- H+ + isobutyraldehyde + NADH → isobutanol + NAD in the cytoplasm. aldehyde dehydrogenase (isobutyl alcohol, NAD), encoded by ADH5 [YBR145W] or SFA1 [YDL168W] or ADH1 [YOL086C].
- H+ + isobutyraldehyde + NADPH → isobutanol + NADP(+) in the cytoplasm. aldehyde dehydrogenase (isobutyl alcohol, NADP), encoded by ADH7 [YCR105W] or ADH6 [YMR318C].
- (S)-3-methyl-2-oxopentanoate + H+ → 2-methylbutanal + carbon dioxide in the cytoplasm. 3-methyl-2-oxopentanoate decarboxylase, encoded by THI3 [YDL080C] or PDC6 [YGR087C] or PDC1 [YLR044C] or PDC5 [YLR134W].
- 2-methylbutanal + H+ + NADH → 2-methylbutanol + NAD in the cytoplasm. aldehyde dehydrogenase (2-methylbutanol, NAD), encoded by ADH5 [YBR145W] or SFA1 [YDL168W] or ADH1 [YOL086C].
- 2-methylbutanal + H+ + NADPH → 2-methylbutanol + NADP(+) in the cytoplasm. aldehyde dehydrogenase (2-methylbutanol, NADP), encoded by ADH7 [YCR105W] or YPR1 [YDR368W] or ADH6 [YMR318C].
- 2-methylbutanal + H+ + NADH → 2-methylbutanol + NAD in the cytoplasm. aldehyde dehydrogenase (2-methylbutanol, NAD), encoded by ADH4 [YGL256W] or ADH3 [YMR083W].
- 3-methylbutanal + H+ + NADH → isoamylol + NAD in the cytoplasm. aldehyde dehydrogenase (isoamyl alcohol, NAD), encoded by ADH5 [YBR145W] or SFA1 [YDL168W] or ADH1 [YOL086C]. MetaNetX ID curated (PR #220)
- 3-methylbutanal + H+ + NADH → isoamylol + NAD in the cytoplasm. aldehyde dehydrogenase (isoamyl alcohol, NAD), encoded by ADH4 [YGL256W] or ADH3 [YMR083W]. MetaNetX ID curated (PR #220)
- 3-methylbutanal + H+ + NADPH → isoamylol + NADP(+) in the cytoplasm. aldehyde dehydrogenase (isoamyl alcohol, NADP), encoded by ADH7 [YCR105W] or ADH6 [YMR318C]. MetaNetX ID curated (PR #220)
- H+ + isobutyraldehyde + NADH → isobutanol + NAD in the cytoplasm. aldehyde dehydrogenase (isobutyl alcohol, NAD), encoded by ADH4 [YGL256W] or ADH3 [YMR083W].
- ethyl acetate + H2O → acetate + ethanol + H+ in the cytoplasm. ethyl acetate-hydrolyzing esterase, encoded by IAH1 [YOR126C].
- H2O + isoamyl acetate → acetate + H+ + isoamylol in the cytoplasm. isoamyl acetate-hydrolyzing esterase, encoded by IAH1 [YOR126C].
- H2O + isobutyl acetate → acetate + H+ + isobutanol in the cytoplasm. isobutyl acetate-hydrolyzing esterase, encoded by IAH1 [YOR126C].